One subsystem of Path2Models BMID000000142271, a genome-scale metabolic model of Bartonella vinsonii subsp. berkhoffii (strain Winnie): 13 reactions and 9 genes.
The model assigns no subsystems; reactions are grouped by the KEGG pathway of their KEGG reaction, so a group may be only a fragment of its pathway. Arrows are two-way because the pipeline did not curate directions.

1. UDP-N-acetylmuramoyl-L-alanyl-D-glutamyl-meso-2,6-diaminoheptanedioate:D-alanyl-D-alanine ligase(ADP-forming), EC 6.3.2.10, 6.3.2.15
   H(+) + UDP-N-acetylmuramoyl-L-alanyl-D-glutamyl-6-carboxy-L-lysyl-D-alanyl-D-alanine + ADP + phosphate ⇌ UDP-N-acetylmuramoyl-L-alanyl-D-gamma-glutamyl-meso-2,6-diaminoheptanedioate(4-) + ATP + D-alanyl-D-alanine  (intracellular)
   Genes: BVwin_09660
   KEGG R04617

2. D-alanine:D-alanine ligase (ADP-forming), EC 6.3.2.4
   H(+) + D-alanyl-D-alanine + ADP + phosphate ⇌ 2 D-alanine zwitterion + ATP  (intracellular)
   Genes: BVwin_09590
   KEGG R01150

3. UDP-N-acetylmuramoyl-L-alanyl-D-glutamyl-L-lysine:alanyl-D-alanine ligase (ADP-forming), EC 6.3.2.10
   H(+) + ADP + UDP-N-acetyl-alpha-D-muramoyl-L-alanyl-gamma-D-glutamyl-L-lysyl-D-alanyl-D-alanine + phosphate ⇌ ATP + D-alanyl-D-alanine + UDP-N-acetylmuramoyl-L-alanyl-D-gamma-glutamyl-L-lysine(3-)  (intracellular)
   Genes: BVwin_09660
   KEGG R04573

4. UDP-N-acetylmuramoyl-L-alanyl-D-glutamate:(L)-meso-2,6-diaminoheptanedioate gamma-ligase (ADP-forming), EC 6.3.2.13
   H(+) + UDP-N-acetylmuramoyl-L-alanyl-D-gamma-glutamyl-meso-2,6-diaminoheptanedioate(4-) + ADP + phosphate ⇌ ATP + meso-2,6-diaminopimelic acid dizwitterion + UDP-N-acetylmuramoyl-L-alanyl-D-glutamate(4-)  (intracellular)
   Genes: BVwin_09670
   KEGG R02788

5. UDP-N-acetylmuramoyl-L-alanine:D-glutamate ligase(ADP-forming), EC 6.3.2.9
   H(+) + ADP + phosphate + UDP-N-acetylmuramoyl-L-alanyl-D-glutamate(4-) ⇌ UDP-N-acetylmuramoyl-L-alaninate(3-) + ATP + D-glutamate  (intracellular)
   Genes: BVwin_09640
   KEGG R02783

6. UDP-N-acetylmuramate:L-alanine ligase (ADP-forming), EC 6.3.2.8
   H(+) + UDP-N-acetylmuramoyl-L-alaninate(3-) + ADP + phosphate ⇌ ATP + L-alanine zwitterion + UDP-N-acetyl-alpha-D-muramate  (intracellular)
   Genes: BVwin_09610
   KEGG R03193

7. UDP-N-acetylmuramate:NADP+ oxidoreductase, EC 1.1.1.158
   H(+) + NADH(2-) + UDP-N-acetyl-3-O-(1-carboxylatovinyl)-alpha-D-glucosamine ⇌ UDP-N-acetyl-alpha-D-muramate + NAD(+)  (intracellular)
   Genes: BVwin_09600
   KEGG R03191

8. UDP-N-acetylmuramate:NADP+ oxidoreductase, EC 1.1.1.158
   H(+) + UDP-N-acetyl-3-O-(1-carboxylatovinyl)-alpha-D-glucosamine + NADPH ⇌ NADP(+) + UDP-N-acetyl-alpha-D-muramate  (intracellular)
   Genes: BVwin_09600
   KEGG R03192

9. UDP-N-acetyl-D-glucosamine:N-acetyl-alpha-D-muramyl(oyl-L-Ala-gamma-D-Glu-L-Lys-D-Ala-D-Ala)-diphosphoundecaprenol 4-beta-N-acetylglucosaminlytransferase, EC 2.4.1.227
   H(+) + undecaprenyldiphosphonato-N-acetyl-(N-acetylglucosaminyl)muramoyl-L-alanyl-gamma-D-glutamyl-L-lysyl-D-alanyl-D-alanine + UDP ⇌ undecaprenyldiphosphonato-N-acetylmuramoyl-L-alanyl-D-gamma-glutamyl-L-lysyl-D-alanyl-D-alanine + UDP-N-acetyl-alpha-D-glucosamine(2-)  (intracellular)
   Genes: BVwin_09620
   KEGG R05662, R06173

10. UDPMurAc(oyl-L-Ala-D-gamma-Glu-L-Lys-D-Ala-D-Ala):undecaprenyl-phosphate phospho-N-acetylmuramoyl-pentapeptide-transferase, EC 2.7.8.13
   undecaprenyldiphosphonato-N-acetylmuramoyl-L-alanyl-D-gamma-glutamyl-L-lysyl-D-alanyl-D-alanine + UMP(2-) ⇌ UDP-N-acetyl-alpha-D-muramoyl-L-alanyl-gamma-D-glutamyl-L-lysyl-D-alanyl-D-alanine + ditrans,octacis-undecaprenyl phosphate  (intracellular)
   Genes: BVwin_09650
   KEGG R05629

11. UDP-N-acetylmuramoyl-L-alanyl-gamma-D-glutamyl-meso-2,6-diaminopimeloyl-D-alanyl-D-alanine:undecaprenyl-phosphate phospho-N-acetylmuramoyl-pentapeptide-transferase, EC 2.7.8.13
   UDP-N-acetylmuramoyl-L-alanyl-D-glutamyl-6-carboxy-L-lysyl-D-alanyl-D-alanine + ditrans,octacis-undecaprenyl phosphate ⇌ N-acetylmuramoyl-L-alanyl-D-glutamyl-meso-2,6-diaminopimelyl-D-alanyl-D-alanine-diphosphoundecaprenol + UMP(2-)  (intracellular)
   Genes: BVwin_09650
   KEGG R05630

12. UDP-N-acetyl-D-glucosamine:undecaprenyl-diphospho-N-acetylmuramoyl-L-alanyl-gamma-D-glutamyl-meso-2,6-diaminopimeloyl-D-alanyl-D-alanine 4-beta-N-acetylglucosaminlytransferase, EC 2.4.1.227
   H(+) + N-acetylmuramoyl-L-alanyl-D-glutamyl-meso-2,6-diaminopimelyl-D-alanyl-D-alanine-diphosphoundecaprenyl-N-acetylglucosamine + UDP ⇌ N-acetylmuramoyl-L-alanyl-D-glutamyl-meso-2,6-diaminopimelyl-D-alanyl-D-alanine-diphosphoundecaprenol + UDP-N-acetyl-alpha-D-glucosamine(2-)  (intracellular)
   Genes: BVwin_09620
   KEGG R05032, R06174

13. Phosphoenolpyruvate:UDP-N-acetyl-D-glucosamine 1-carboxyvinyl-transferase, EC 2.5.1.7
   UDP-N-acetyl-alpha-D-glucosamine(2-) + phosphoenolpyruvate ⇌ UDP-N-acetyl-3-O-(1-carboxylatovinyl)-alpha-D-glucosamine + phosphate  (intracellular)
   Genes: BVwin_12910
   KEGG R00660

Subsystem: Peptidoglycan biosynthesis